AGORA2 Pseudomonas fragi B25: Beta-alanine metabolism
Organism: Pseudomonas fragi B25
4 reactions and 7 genes.
Reactions are grouped by the subsystem they have in other AGORA2 strains.

- 4-Aminobutanal + H2O + NAD+ -> 4-Aminobutanoate + 2 H+ + NADH in the cytoplasm. Aminobutyraldehyde Dehydrogenase (EC 1.2.1.-, 1.2.1.19, 1.2.1.3), encoded by O5A_RS0116250 or O5A_RS0118490 or O5A_RS0100545 or O5A_RS0118090.
- 4-Aminobutanal + H2O + NADP+ <-> 4-Aminobutanoate + 2 H+ + NADPH in the cytoplasm. 4-Aminobutyraldehyde:nad[c]+ oxidoreductase (EC 1.2.1.3), encoded by O5A_RS0100545 or O5A_RS0118490 or O5A_RS0116250 or O5A_RS0118090.
- beta-Aminopropion aldehyde + H2O + NAD+ -> beta-alanine + 2 H+ + NADH in the cytoplasm. Beta-Aminopropion Aldehyde:NAD+ Oxidoreductase, encoded by O5A_RS0118090 or O5A_RS0116250 or O5A_RS0100545 or O5A_RS0118490.
- beta-alanine + Pyruvate <-> L-alanine + 3-oxopropanoate in the cytoplasm. B-alanine-pyruvate aminotransferase (EC 2.6.1.18), encoded by O5A_RS0123185 or O5A_RS0102335 or O5A_RS0119130.

Genes: O5A_RS0116250, O5A_RS0118490, O5A_RS0100545, O5A_RS0118090, O5A_RS0123185, O5A_RS0102335, O5A_RS0119130